Lactobacillus plantarum strain FlyG8.1.2 (Tjmoutinho/Lactobacillus): Peptidoglycan biosynthesis
Organism: Lactiplantibacillus plantarum
7 reactions and 6 genes.
The model file names no subsystems; reactions are grouped by the subsystem or pathway that their identifiers have in BiGG, VMH, KEGG or MetaCyc, so a group may be only a fragment of its pathway.

- ATP + L-Lysine + UDP-N-acetylmuramoyl-L-alanyl-D-glutamate <-> ADP + Phosphate + H+ + UDP-N-acetylmuramoyl-L-alanyl-D-glutamyl-L-lysine in the cytosol. UDP-N-acetylmuramoyl-L-alanyl-D-glutamate:L-lysine gamma-ligase (ADP-forming) (EC 6.3.2.7), encoded by 1590_._605_._peg_._7.
- H2O + Bactoprenyl diphosphate -> Phosphate + 2 H+ + Undecaprenylphosphate in the cytosol. Undecaprenyl-diphosphate phosphohydrolase (EC 3.6.1.27), encoded by 1590_._605_._peg_._1134.
- Undecaprenylphosphate + UDPMurAc(oyl-L-Ala-D-gamma-Glu-L-Lys-D-Ala-D-Ala) <-> UMP + MurAc(oyl-L-Ala-D-gamma-Glu-L-Lys-D-Ala-D-Ala)-diphospho- undecaprenol in the cytosol. UDPMurAc(oyl-L-Ala-D-gamma-Glu-L-Lys-D-Ala-D-Ala):undecaprenyl-phosphate phospho-N-acetylmuramoyl-pentapeptide-transferase (EC 2.7.8.13), encoded by 1590_._605_._peg_._1693.
- Undecaprenylphosphate + UDP-N-acetylmuramoyl-L-alanyl-D-glutamyl-6-carboxy-L-lysyl-D-alanyl- D-alanine <-> UMP + Undecaprenyl-diphospho-N-acetylmuramoyl-L-alanyl-D-glutamyl-meso-2-6-diaminopimeloyl-D-alanyl-D-alanine in the cytosol. UDP-N-acetylmuramoyl-L-alanyl-gamma-D-glutamyl-meso-2,6-diaminopimeloyl-D-alanyl-D-alanine:undecaprenyl-phosphate phospho-N-acetylmuramoyl-pentapeptide-transferase (EC 2.7.8.13), encoded by 1590_._605_._peg_._1693.
- UDP-N-acetylglucosamine + Undecaprenyl-diphospho-N-acetylmuramoyl-L-alanyl-D-glutamyl-meso-2-6-diaminopimeloyl-D-alanyl-D-alanine <-> UDP + Undecaprenyl-diphospho-N-acetylmuramoyl--N-acetylglucosamine-L-ala-D-glu-meso-2-6-diaminopimeloyl-D-ala-D-ala in the cytosol. UDP-N-acetyl-D-glucosamine:undecaprenyl-diphospho-N-acetylmuramoyl-L-alanyl-gamma-D-glutamyl-meso-2,6-diaminopimeloyl-D-alanyl-D-alanine 4-beta-N-acetylglucosaminlytransferase (EC 2.4.1.227), encoded by 1590_._605_._peg_._1695.
- UDP-N-acetylglucosamine + MurAc(oyl-L-Ala-D-gamma-Glu-L-Lys-D-Ala-D-Ala)-diphospho- undecaprenol <-> UDP + Undecaprenyl-diphospho-N-acetylmuramoyl-(N-acetylglucosamine)-L-alanyl-gamma-D-glutamyl-L-lysyl-D-alanyl-D-alanine in the cytosol. UDP-N-acetyl-D-glucosamine:N-acetyl-alpha-D-muramyl(oyl-L-Ala-gamma-D-Glu-L-Lys-D-Ala-D-Ala)-diphosphoundecaprenol 4-beta-N-acetylglucosaminlytransferase (EC 2.4.1.227), encoded by 1590_._605_._peg_._1695.
- ATP + NH3 + Undecaprenyl-diphospho-N-acetylmuramoyl-(N-acetylglucosamine)-L-alanyl-gamma-D-glutamyl-L-lysyl-D-alanyl-D-alanine -> ADP + Phosphate + H+ + Undecaprenyl-diphospho-N-acetylmuramoyl-(N-acetylglucosamine)-L-alanyl-D-isoglutaminyl-L-lysyl-D-alanyl-D-alanine in the cytosol. Undecaprenyl-diphospho-N-acetylmuramoyl-(N-acetylglucosamine)-L-alanyl-gamma-D-glutamyl-L-lysyl-D-alanyl-D-alanine:ammonia ligase (ADP-forming) (EC 6.3.5.-), encoded by 1590_._605_._peg_._19 or 1590_._605_._peg_._20.

Genes: 1590_._605_._peg_._1695, 1590_._605_._peg_._1693, 1590_._605_._peg_._7, 1590_._605_._peg_._19, 1590_._605_._peg_._20, 1590_._605_._peg_._1134